Amino sugar and nucleotide sugar metabolism in Burkholderia mallei ATCC 23344
Subsystem of KBase model GCF_000011705.1, a genome-scale metabolic model of Burkholderia mallei ATCC 23344. It holds 9 reactions and 11 genes.
The model file names no subsystems; reactions are grouped by the subsystem or pathway that their identifiers have in BiGG, VMH, KEGG or MetaCyc, so a group may be only a fragment of its pathway.

reaction | equation | compartment | EC | gene rule | PMID
rxn01484_c0: N-Acetyl-D-glucosamine-6-phosphate amidohydrolase | H2O + N-Acetyl-D-glucosamine 6-phosphate <=> Acetate + D-Glucosamine phosphate | cytosol | 3.5.1.25 | BMA3168.1 | -
rxn00552_c0: D-glucosamine-6-phosphate aminohydrolase (ketol isomerizing) | H2O + D-Glucosamine phosphate => NH3 + D-fructose-6-phosphate | cytosol | 3.5.99.6 | BMA3170 | -
rxn01485_c0: D-Glucosamine 1-phosphate 1,6-phosphomutase | D-Glucosamine1-phosphate <=> D-Glucosamine phosphate | cytosol | 5.4.2.10 | BMA0779 | -
rxn02285_c0: UDP-N-acetylmuramate:NADP+ oxidoreductase | NADP + UDP-MurNAc <=> NADPH + H+ + UDP-N-acetylglucosamine enolpyruvate | cytosol | 1.1.1.158, 1.3.1.98 | BMA0374 | -
rxn00461_c0: Phosphoenolpyruvate:UDP-N-acetyl-D-glucosamine 1-carboxyvinyl-transferase | UDP-N-acetylglucosamine + Phosphoenolpyruvate <=> Phosphate + UDP-N-acetylglucosamine enolpyruvate | cytosol | 2.5.1.7 | BMA2716 and BMAA1237 | -
rxn00016_c0: chitobiose N-acetylglucosaminohydrolase | H2O + Chitobiose => 2 N-Acetyl-D-glucosamine | cytosol | 3.2.1.52 | BMA3173 | -
rxn03638_c0: Acetyl-CoA:D-glucosamine-1-phosphate N-acetyltransferase | Acetyl-CoA + D-Glucosamine1-phosphate => CoA + H+ + N-Acetyl-D-glucosamine1-phosphate | cytosol | 2.3.1.157 | BMA3380 | -
rxn00293_c0: UTP:N-acetyl-alpha-D-glucosamine-1-phosphate uridylyltransferase | UTP + N-Acetyl-D-glucosamine1-phosphate <=> PPi + UDP-N-acetylglucosamine | cytosol | 2.7.7.23 | BMA3380 | -
rxn00295_c0: UDP-N-acetyl-D-glucosamine 4-epimerase | UDP-N-acetylglucosamine <=> UDP-N-acetyl-D-galactosamine | cytosol | 5.1.3.2, 5.1.3.7 | BMA1978 and BMA2195 and BMAA1710 | -

Genes: BMA1978, BMA2195, BMAA1710, BMA3168.1, BMA3170, BMA0374, BMA2716, BMAA1237, BMA3173, BMA3380, BMA0779